iPB890 (Fxe/biomodels): Fatty acid biosynthesis
Organism: an organism or community that the file does not name
60 reactions and 50 genes.

1. 5-Amino-2-oxopentanoate:2-oxoglutarate aminotransferase, EC 2.3.1.39, 2.3.1.85, 2.3.1.86
   L-Histidinol phosphate + 2-Oxoglutarate ⇌ L-Glutamate + 3-(Imidazol-4-yl)-2-oxopropyl phosphate  (cytoplasm)
   Genes: PST1047 or PST2340

2. 2-Oxogluterate dehydrogenase, EC 1.1.1.100, 2.3.1.85, 2.3.1.86
   2-Oxoglutarate + CoA + NAD+ → Succinyl-CoA + CO2 + NADH  (cytoplasm)
   Genes: PST1875 and PST1877 and PST1876

3. THRabc, EC 2.3.1.41, 2.3.1.85, 2.3.1.86, 2.3.1.179, 2.3.1.180
   L-Threonine [extracellular] + H2O [cytoplasm] + ATP [cytoplasm] → ADP [cytoplasm] + Orthophosphate [cytoplasm] + H+ [cytoplasm] + L-Threonine [cytoplasm]
   Genes: PST2985 or PST3208 or PST2986 or PST2984 or PST2982 or PST2983

4. Threonyl-tRNA synthetase, EC 1.3.1.9, 2.3.1.86
   tRNA(Thr) + ATP + L-Threonine → Pyrophosphate + AMP + L-Threonyl-tRNA(Thr)  (cytoplasm)
   Genes: PST2369

5. (3R)-3-Hydroxyhexadecanoyl-[acyl-carrier-protein]:NADP+ oxidoreductase, EC 1.1.1.100
   NADPH + H+ + 3-Oxooctadecanoyl-[acyl-carrier-protein] → NADP+ + R-3-hydroxy-octadecanoyl-ACP  (cytoplasm)
   Genes: PST2622 or PST3149

6. (3R)-3-Hydroxyoctadecanoyl-[acyl-carrier-protein] hydro-lyase, EC 4.2.1.59
   R-3-hydroxy-octadecanoyl-ACP → H2O + trans-Octadec-2-enoyl-[acyl-carrier-protein]  (cytoplasm)
   Genes: PST1893 or PST1548

7. Octadecanoyl-[acyl-carrier-protein]:malonyl-CoA  C-acyltransferase, EC 1.3.1.9
   trans-Octadec-2-enoyl-[acyl-carrier-protein] + H+ + NADH → Octadecanoyl-ACP + NAD+  (cytoplasm)
   Genes: PST0688 or PST2262

8. cardiolipin synthase reversible, EC 1.1.1.100
   2 phosphatidylglycerol (PSA) → 50 Glycerol + cardiolipin PSA  (cytoplasm)
   Genes: PST2150

9. 2-keto-4-methylthiobutyrate transamination, EC 1.3.1.9
   L-Phenylalanine + 2-keto-4-methylthiobutyrate → L-Methionine + 2-oxo-3-p-tolylpropanate  (cytoplasm)
   Genes: PST2998 or PST3564

10. Glutaminyl-tRNA synthetase (GlntRNA), EC 1.3.1.9, 2.3.1.86
   L-Glutamine + tRNA (Gln) + ATP → Pyrophosphate + L-Glutaminyl-tRNA(Gln) + AMP  (cytoplasm)
   Genes: PST2052

11. ATP:4-amino-2-methyl-5-phosphomethylpyrimidine phosphotransferase, EC 1.1.1.100
   4-Amino-2-methyl-5-phosphomethylpyrimidine + ATP → ADP + 2-Methyl-4-amino-5-hydroxymethylpyrimidine diphosphate  (cytoplasm)
   Genes: PST3756

12. Pseudomonas LPS carbamoyl kinase, EC 2.3.1.41
   Pseudomonas LPS core precursor 3 + KDO2-lipidA + 3 ATP → 3 ADP + Pseudomonas LPS core precursor 4+KDO2-lipidA + 3 H+  (cytoplasm)
   Genes: PST3846 or PST3845

13. quinoprotein alcohol dehydrogenase, EC 2.3.1.41, 2.3.1.85, 2.3.1.86, 2.3.1.179, 2.3.1.180
   PQQ + 2-Chloroethanol → PQQH2 + Chloroacetaldehyde  (cytoplasm)
   Genes: PST2265 or PST2270

14. L-histidine transport via ABC system, EC 2.3.1.41
   L-Histidine [extracellular] + H2O [cytoplasm] + ATP [cytoplasm] → ADP [cytoplasm] + Orthophosphate [cytoplasm] + H+ [cytoplasm] + L-Histidine [cytoplasm]
   Genes: PST4104 and PST4105 and PST4103 or PST4104 and PST4106 and PST4103

15. LEUabc, EC 2.3.1.41
   L-Leucine [extracellular] + H2O [cytoplasm] + ATP [cytoplasm] → ADP [cytoplasm] + Orthophosphate [cytoplasm] + H+ [cytoplasm] + L-Leucine [cytoplasm]
   Genes: PST2986 or PST2985 or PST3723 or PST3724 or PST3207 or PST3208 or PST2986 or PST2985 and PST2984 or PST2984 or PST3721 or PST3722 or PST3722 or PST0417 and PST2982 or PST1215

16. 5-Methyltetrahydrofolate:NADP+ oxidoreductase, EC 1.1.1.100
   5,10-Methylenetetrahydrofolate + H+ + NADH → 5-Methyltetrahydrofolate + NAD+  (cytoplasm)
   Genes: PST3936

17. ATP:2,3,2',3'-tetrakis(3-hydroxytetradecanoyl)-D-glucosaminyl-beta-D-1,6-glucosaminyl-alpha-phosphate 4-O'-phosphotransferase, EC 2.3.1.41, 2.3.1.85, 2.3.1.86, 2.3.1.179, 2.3.1.180
   Pseudomonas Lipid A Disaccharide + ATP → ADP + Pseudomonas stutzeri Lipid A precursor + H+  (cytoplasm)
   Genes: PST2636

18. 6-Hydroxyhexanoate:NADP+ oxidoreductase, EC 1.3.1.9, 1.3.1.10
   NADP+ + 6-Hydroxyhexanoate → NADPH + H+ + Adipate semialdehyde  (cytoplasm)
   Genes: PST3017

19. (3R)-3-Hydroxydecanoyl-[acyl-carrier-protein]:NADP+ oxidoreductase, EC 1.1.1.100
   3-oxodecanoyl-ACP + NADPH + H+ → NADP+ + (R)-3-Hydroxydecanoyl-[acyl-carrier-protein]  (cytoplasm)
   Genes: PST3149 or PST2622

20. (3R)-3-Hydroxydecanoyl-[acyl-carrier-protein] hydro-lyase, EC 4.2.1.59
   (R)-3-Hydroxydecanoyl-[acyl-carrier-protein] → H2O + trans-Dec-2-enoyl-[acyl-carrier-protein]  (cytoplasm)
   Genes: PST1893 or PST1548

21. trans-Dec-2-enoyl-[acyl-carrier-protein] - trans-Dec-2-enoyl-[acyl-carrier-protein] isomerase, EC 4.2.1.59
   trans-Dec-2-enoyl-[acyl-carrier-protein] → cis-3-Decenoyl-[acyl-carrier-protein]  (cytoplasm)
   Genes: PST1893

22. cis-3-Decenoyl-[acyl-carrier-protein]:malonyl-[acyl-carrier-protein] C-acyltransferase, EC 2.3.1.41
   Malonyl-[acyl-carrier-protein] + cis-3-Decenoyl-[acyl-carrier-protein] + H+ → cis-3-oxo-dodec-5-enoyl-ACP + CO2 + acyl carrier protein  (cytoplasm)
   Genes: PST1892

23. (3R)-3-Hydroxy-cis-dodec-5-enoyl-[acyl-carrier-protein]:NADP+ oxidoreductase, EC 1.1.1.36, 1.1.1.100
   cis-3-oxo-dodec-5-enoyl-ACP + NADPH + H+ → R-3-hydroxy-(5Z)-dodecenoyl-ACP + NADP+  (cytoplasm)
   Genes: PST0685 or PST2622 or PST3895

24. (3R)-3-Hydroxy-cis-dodec-5-enoyl-[acyl-carrier-protein] hydro-lyase, EC 4.2.1.59
   R-3-hydroxy-(5Z)-dodecenoyl-ACP → trans,cis-Dodec-2,5-dienoyl-acp + H2O  (cytoplasm)
   Genes: PST1893 or PST1548

25. ACOATA, EC 2.3.1.38
   Acetyl-CoA + acyl carrier protein → Acetyl-ACP + CoA  (cytoplasm)
   Genes: PST1892 or PST2620 or PST2842

26. Acyl-[acyl-carrier-protein]:malonyl-[acyl-carrier-protein] C-acyltransferase (decarboxylating), EC 2.3.1.41, 2.3.1.85, 2.3.1.86, 2.3.1.179, 2.3.1.180
   Acetyl-ACP + Malonyl-[acyl-carrier-protein] + H+ → Acetoacetyl-ACP + CO2 + acyl carrier protein  (cytoplasm)
   Genes: PST1892 or PST2620

27. (3R)-3-Hydroxybutanoyl-[acyl-carrier-protein]:NADP+ oxidoreductase, EC 1.1.1.100
   Acetoacetyl-ACP + NADPH + H+ → NADP+ + (R)-3-Hydroxybutanoyl-[acyl-carrier-protein]  (cytoplasm)
   Genes: PST3149 or PST2622

28. (3R)-3-Hydroxybutanoyl-[acyl-carrier-protein] hydro-lyase, EC 4.2.1.59
   (R)-3-Hydroxybutanoyl-[acyl-carrier-protein] → But-2-enoyl-[acyl-carrier-protein] + H2O  (cytoplasm)
   Genes: PST1893 or PST1548

29. Butyryl-[acyl-carrier-protein]:malonyl-CoA C-acyltransferase(decarboxylating, oxoacyl- and enoyl-reducing and thioester-hydrolysing), EC 1.3.1.9, 2.3.1.86
   But-2-enoyl-[acyl-carrier-protein] + H+ + NADH → Butyryl-[acyl-carrier-protein] + NAD+  (cytoplasm)
   Genes: PST0688 or PST2262

30. Butyryl-[acyl-carrier-protein]:malonyl-[acyl-carrier-protein]C-acyltransferase (decarboxylating), EC 2.3.1.41, 2.3.1.85, 2.3.1.86, 2.3.1.179, 2.3.1.180
   Butyryl-[acyl-carrier-protein] + Malonyl-[acyl-carrier-protein] + H+ → CO2 + 3-Oxohexanoyl-[acyl-carrier-protein] + acyl carrier protein  (cytoplasm)
   Genes: PST1892 or PST2620

31. (3R)-3-Hydroxyhexanoyl-[acyl-carrier-protein]:NADP+ oxidoreductase, EC 1.1.1.100, 2.3.1.85, 2.3.1.86
   NADPH + 3-Oxohexanoyl-[acyl-carrier-protein] + H+ → (R)-3-Hydroxyhexanoyl-[acyl-carrier-protein] + NADP+  (cytoplasm)
   Genes: PST0685 or PST2622

32. (3R)-3-Hydroxyhexanoyl-[acyl-carrier-protein] hydro-lyase, EC 2.3.1.85, 2.3.1.86, 4.2.1.59
   (R)-3-Hydroxyhexanoyl-[acyl-carrier-protein] → H2O + trans-Hex-2-enoyl-[acyl-carrier-protein]  (cytoplasm)
   Genes: PST1893 or PST1548

33. Hexanoyl-[acyl-carrier-protein]:oxoacyl- and enoyl-reducing and thioester-hydrolysing), EC 1.3.1.9, 2.3.1.86
   trans-Hex-2-enoyl-[acyl-carrier-protein] + H+ + NADH → Hexanoyl-[acyl-carrier-protein] + NAD+  (cytoplasm)
   Genes: PST0688 or PST2262

34. Hexanoyl-[acyl-carrier-protein]:malonyl-[acyl-carrier-protein] C-acyltransferase, EC 2.3.1.41, 2.3.1.85, 2.3.1.86, 2.3.1.179, 2.3.1.180
   Hexanoyl-[acyl-carrier-protein] + Malonyl-[acyl-carrier-protein] + H+ → 3-Oxooctanoyl-[acyl-carrier-protein] + CO2 + acyl carrier protein  (cytoplasm)
   Genes: PST1892 or PST2620

35. (3R)-3-Hydroxytetradecanoyl-[acyl-carrier-protein]:NADP+ oxidoreductase, EC 1.1.1.100
   3-Oxotetradecanoyl-[acyl-carrier-protein] + NADPH + H+ → R-3-hydroxy-myristoyl-ACP + NADP+  (cytoplasm)
   Genes: PST0685 or PST2622 or PST3895

36. (3R)-3-Hydroxymyristoyl-[acyl-carrier-protein] hydro-lyase, EC 4.2.1.59
   R-3-hydroxy-myristoyl-ACP → H2O + Tetradecenoyl-ACP (n-C14:1ACP)  (cytoplasm)
   Genes: PST1893 or PST1548

37. (3R)-3-Hydroxy-cis-hexadec-9-enoyl-[acyl-carrier-protein]:NADP+ oxidoreductase, EC 1.3.1.9, 1.3.1.10
   NADPH + H+ + cis-3-oxo-hexadec-9-enoyl-ACP → R-3-hydroxy-(9Z)-hexadecenoyl-ACP + NADP+  (cytoplasm)
   Genes: PST2622 or PST3895

38. (3R)-3-Hydroxy-cis-hexadec-9-enoyl-[acyl-carrier-protein] hydro-lyase, EC 4.2.1.59
   R-3-hydroxy-(9Z)-hexadecenoyl-ACP → trans,cis-hexadec-2,9-dienoyl-acp + H2O  (cytoplasm)
   Genes: PST1893 or PST1548

39. trans,cis-hexadec-2,9-dienoyl-acp 2-reductase, EC 1.3.1.9
   trans,cis-hexadec-2,9-dienoyl-acp + H+ + NADH → cis-9-hexadecenoyl-acp + NAD+  (cytoplasm)
   Genes: PST0688 or PST2262

40. cis-9-hexadecenoyl-[acyl-carrier-protein]:malonyl-[acyl-carrier-protein] C-acyltransferase, EC 2.3.1.41, 2.3.1.179, 2.3.1.199
   cis-9-hexadecenoyl-acp + Malonyl-[acyl-carrier-protein] + H+ → CO2 + acyl carrier protein + cis-3-oxo-oxadec-11-enoyl-ACP  (cytoplasm)
   Genes: PST1892 or PST2620

41. Tetradecanoyl-[acyl-carrier-protein]:malonyl-[acyl-carrier-protein]  C-acyltransferase, EC 2.3.1.41
   Malonyl-[acyl-carrier-protein] + H+ + Myristoyl-ACP (n-C14:0ACP) → 3-Oxohexadecanoyl-[acyl-carrier-protein] + CO2 + acyl carrier protein  (cytoplasm)
   Genes: PST1892 or PST2620

42. (3R)-3-Hydroxyhexadecanoyl-[acyl-carrier-protein]:NADP+ oxidoreductase, EC 1.1.1.100
   3-Oxohexadecanoyl-[acyl-carrier-protein] + NADPH + H+ → R-3-hydroxy-hexadecanoyl-ACP + NADP+  (cytoplasm)
   Genes: PST0685 or PST2622

43. (3R)-3-Hydroxyhexadecanoyl-[acyl-carrier-protein] hydro-lyase, EC 4.2.1.59
   R-3-hydroxy-hexadecanoyl-ACP → H2O + Hexadecenoyl-ACP (n-C16:1ACP)  (cytoplasm)
   Genes: PST1893 or PST1548

44. Palmitoyl-[acyl-carrier-protein] synthase
   Hexadecenoyl-ACP (n-C16:1ACP) + H+ + NADH ⇌ Palmitoyl-ACP (n-C16:0ACP) + NAD+  (cytoplasm)

45. (3R)-3-Hydroxypalmitoyl-[acyl-carrier-protein]:NADP+ oxidoreductase, EC 1.1.1.100
   3-Oxohexadecanoyl-[acyl-carrier-protein] + NADPH + H+ → NADP+ + (3R)-3-Hydroxypalmitoyl-[acyl-carrier-protein]  (cytoplasm)
   Genes: PST3149 or PST2622

46. (3R)-3-hydroxypalmitoyl-[acyl-carrier-protein] hydro-lyase, EC 4.2.1.59
   (3R)-3-Hydroxypalmitoyl-[acyl-carrier-protein] → H2O + trans-Hexadec-2-enoyl-[acyl-carrier-protein]  (cytoplasm)
   Genes: PST1893 or PST1548

47. Hexadecanoyl-[acyl-carrier-protein]:malonyl-CoA C-acyltransferase(decarboxylating, oxoacyl- and enoyl-reducing), EC 1.3.1.9, 2.3.1.86
   H+ + NADH + trans-Hexadec-2-enoyl-[acyl-carrier-protein] → NAD+ + Hexadecanoyl-[acyl-carrier-protein]  (cytoplasm)
   Genes: PST0688 or PST2262

48. (3R)-3-Hydroxy-cis-tetradec-7-enoyl-[acyl-carrier-protein] hydro-lyase, EC 4.2.1.59
   R-3-hydroxy-(7Z)-tetradecenoyl-ACP → H2O + trans,cis-tetradec-2,7-dienoyl-acp  (cytoplasm)
   Genes: PST1893 or PST1548

49. trans,cis-tetradec-2,7-dienoyl-acp 2-reductase
   trans,cis-tetradec-2,7-dienoyl-acp + H+ + NADH → cis-7-tetradecenoyl-acp + NAD+  (cytoplasm)
   Genes: PST0688 or PST2262

50. (3R)-3-Hydroxy-cis-octadec-11-enoyl-[acyl-carrier-protein] hydro-lyase, EC 4.2.1.134
   R-3-hydroxy-(11Z)-octadecenoyl-ACP → H2O + trans,cis-octadec-2,11-dienoyl-acp  (cytoplasm)
   Genes: PST1893 or PST1548

51. trans,cis-octadec-2,11-dienoyl-acp 2-reductase, EC 1.3.1.93
   trans,cis-octadec-2,11-dienoyl-acp + H+ + NADH → cis-11-octadecenoyl-acp + NAD+  (cytoplasm)
   Genes: PST0688 or PST2262

52. (3R)-3-Hydroxyoctanoyl-[acyl-carrier-protein] hydro-lyase, EC 4.2.1.59
   (R)-3-Hydroxyoctanoyl-[acyl-carrier-protein] → H2O + trans-Oct-2-enoyl-[acyl-carrier-protein]  (cytoplasm)
   Genes: PST1893 or PST1548

53. (3R)-3-Hydroxydodecanoyl-[acyl-carrier-protein] hydro-lyase, EC 2.3.1.85, 2.3.1.86, 4.2.1.59
   (R)-3-Hydroxydodecanoyl-[acyl-carrier-protein] → H2O + trans-Dodec-2-enoyl-[acyl-carrier-protein]  (cytoplasm)
   Genes: PST1893 or PST1548

54. Dodecanoyl-[acyl-carrier-protein]: malonyl-CoA C-acyltransferase(decarboxylating, oxoacyl- and enoyl-reducing andthioester-hydrolysing), EC 1.3.1.9, 1.3.1.10
   H+ + trans-Dodec-2-enoyl-[acyl-carrier-protein] + NADH → Dodecanoyl-ACP (n-C12:0ACP) + NAD+  (cytoplasm)
   Genes: PST0688 or PST2262

55. Acetyl-CoA:carbon-dioxide ligase (ADP-forming), EC 6.4.1.2
   Acetyl-CoA + Carboxybiotin-carboxyl-carrier protein ⇌ Malonyl-CoA + Holo-[carboxylase]  (cytoplasm)
   Genes: PST1553 and PST1780 and PST3273 and PST1374

56. (3R)-3-Hydroxytetradecanoyl-[acyl-carrier-protein]:NADP+ oxidoreductase, EC 1.1.1.100
   3-Oxotetradecanoyl-[acyl-carrier-protein] + NADPH + H+ → NADP+ + (3R)-3-Hydroxytetradecanoyl-[acyl-carrier-protein]  (cytoplasm)
   Genes: PST3149 or PST2622

57. (3R)-3-Hydroxypalmitoyl-[acyl-carrier-protein] hydro-lyase, EC 1.1.1.100
   (3R)-3-Hydroxytetradecanoyl-[acyl-carrier-protein] → H2O + trans-Tetradec-2-enoyl-[acyl-carrier-protein]  (cytoplasm)
   Genes: PST3149 or PST2622

58. Tetradecanoyl-[acyl-carrier-protein]:malonyl-CoA C-acyltransferase(decarboxylating, oxoacyl- and enoyl-reducing), EC 1.3.1.9, 2.3.1.86
   H+ + NADH + trans-Tetradec-2-enoyl-[acyl-carrier-protein] → NAD+ + Tetradecanoyl-[acyl-carrier-protein]  (cytoplasm)
   Genes: PST0688 or PST2262

59. Tetradecanoyl-[acyl-carrier-protein]:malonyl-[acyl-carrier-protein] C-acyltransferase (decarboxylating)
   Malonyl-[acyl-carrier-protein] + Tetradecanoyl-[acyl-carrier-protein] → 3-Oxohexadecanoyl-[acyl-carrier-protein] + CO2 + acyl carrier protein  (cytoplasm)
   Genes: PST1892 or PST2620

60. rxn07573, EC 1.1.1.330
   NADPH + H+ + 3-Oxooctadecanoyl-CoA → NADP+ + R-3-hydroxy-octadecanoyl-CoA  (cytoplasm)
   Genes: PST2622 or PST3149